One subsystem of AGORA2 Escherichia coli O104 H4 str 11 02093, a genome-scale metabolic model of Escherichia coli O104 H4 str 11 02093, version 2.01: 33 reactions and 53 genes.

- Glycitol + NADP+ <-> Aldose + H+ + NADPH in the cytosol. Alditol:NADP+ 1-oxidoreductase, encoded by WP_001058807.1.
- Glycitol + NAD+ <-> Aldose + H+ + NADH in the cytosol. Alditol:NAD+ 1-oxidoreductase, encoded by WP_001058807.1.
- NADP+ + D-glucitol <-> D-glucose + H+ + NADPH in the cytosol. alpha-D-Glucose:NADP+ 1-oxidoreductase, encoded by WP_001058807.1.
- D-glucose <-> D-Fructose in the cytosol. xylose isomerase (EC 5.3.1.5), encoded by (BAE58_RS04805 or WP_001149592.1) or (BAE58_RS07470 or WP_000789986.1).
- beta-D-Fructose 2-phosphate + H2O <-> D-Fructose + H+ + phosphate in the cytosol. D-Fructose 2-phosphate phosphatase, encoded by WP_001299673.1.
- ATP + D-Fructose -> ADP + D-Fructose 6-phosphate + H+ in the cytosol. Hexokinase (D-Fructose:ATP) (EC 2.7.1.1, 2.7.1.4), no gene assigned.
- ADP + D-Fructose 6-phosphate <-> AMP + D-Fructose 1,6-bisphosphate + H+ in the cytosol. ADP:D-fructose-6-phosphate 1-phosphotransferase, encoded by BAE58_RS10455 or WP_000350265.1 or BAE58_RS06000 or WP_000160872.1 or WP_001300603.1.
- D-Mannitol 1-phosphate + NAD+ <-> D-Fructose 6-phosphate + H+ + NADH in the cytosol. mannitol-1-phosphate 5-dehydrogenase (EC 1.1.1.17), encoded by (WP_071524575.1 or BAE58_RS05005 or WP_000645424.1 or WP_071589002.1 or WP_071525581.1) or (WP_071525581.1 or WP_071589002.1 or WP_000645424.1 or BAE58_RS05005 or WP_071524575.1).
- D-Mannose 6-phosphate <-> D-Fructose 6-phosphate in the cytosol. Mannose-6-Phosphate Isomerase (EC 5.3.1.8), encoded by WP_001170701.1 or BAE58_RS18410 or BAE58_RS22510.
- NAD+ + D-Sorbitol 6-phosphate <-> D-Fructose 6-phosphate + H+ + NADH in the cytosol. sorbitol-6-phosphate dehydrogenase (EC 1.1.1.140), encoded by BAE58_RS25795 or BAE58_RS25795.
- ATP + D-Fructose -> ADP + D-Fructose 1-phosphate + H+ in the cytosol. Ketohexokinase (EC 2.7.1.3), encoded by BAE58_RS07210.
- D-Fructose 1-phosphate <-> Dihydroxyacetone phosphate + D-Glyceraldehyde in the cytosol. D-Fructose 1-Phosphate D-Glyceraldehyde-3-Phosphate-Lyase (EC 4.1.2.13), encoded by BAE58_RS27025.
- L-Fuculose 1-phosphate <-> Dihydroxyacetone phosphate + (S)-lactaldehyde in the cytosol. L-fuculose 1-phosphate aldolase (EC 4.1.2.17), encoded by BAE58_RS26330 or BAE58_RS02430.
- L-Rhamnulose 1-phosphate <-> Dihydroxyacetone phosphate + (S)-lactaldehyde in the cytosol. Rhamnulose-1-phosphate aldolase (EC 4.1.2.19), encoded by WP_001179764.1 or BAE58_RS06790.
- ATP + D-Glyceraldehyde -> ADP + Glyceraldehyde 3-phosphate + H+ in the cytosol. Triokinase (EC 2.7.1.28), encoded by BAE58_RS13825 or WP_000706355.1 or WP_001299416.1.
- 2-(alpha-D-Mannosyl)-3-phosphoglycerate + H2O <-> H+ + 2(alpha-D-Mannosyl)-D-glycerate + phosphate in the cytosol. alpha-D-mannosyl-3-phosphoglycerate phosphohydrolase, encoded by WP_000213425.1.
- ATP + Erythritol <-> ADP + D-Erythritol 4-phosphate in the cytosol. ATP:erythritol 4-phosphotransferase, encoded by WP_000136788.1 or BAE58_RS06915.
- beta-D-fructofuranose 2,6-bisphosphate(4-) + H2O -> D-Fructose 6-phosphate + phosphate in the cytosol. Fructose-2, 6-Bisphosphate 2-Phosphatase (EC 3.1.3.46), encoded by BAE58_RS13665.
- L-fucose <-> L-fuculose in the cytosol. L-fucose isomerase (EC 5.3.1.25), encoded by BAE58_RS26340 or WP_000724173.1.
- ATP + L-fuculose -> ADP + L-Fuculose 1-phosphate + H+ in the cytosol. L-fuculokinase (EC 2.7.1.51), encoded by WP_000808376.1 or BAE58_RS26345.
- ATP + L-fucose -> ADP + L-Fucose 1-phosphate + H+ in the cytosol. Fucokinase (EC 2.7.1.52), encoded by BAE58_RS23115 or WP_000091263.1.
- ATP + D-Mannose -> ADP + H+ + D-Mannose 6-phosphate in the cytosol. Hexokinase (D-Mannose:ATP) (EC 2.7.1.1, 2.7.1.7), no gene assigned.
- D-Mannose 1-phosphate <-> D-Mannose 6-phosphate in the cytosol. Phosphomannomutase (EC 5.4.2.8), encoded by BAE58_RS22505.
- GDP + H+ + D-Mannose 1-phosphate -> GDP-alpha-D-mannose(2-) + phosphate in the cytosol. Mannose-1-Phosphate Guanylyltransferase (GDP) (EC 2.7.7.22), encoded by BAE58_RS22510 or BAE58_RS22510.
- GDP-alpha-D-mannose(2-) -> GDP-4-dehydro-6-deoxy-alpha-D-mannose(2-) + H2O in the cytosol. GDP-D-Mannose Dehydratase (EC 4.2.1.47), encoded by WP_000048190.1 or BAE58_RS22530.
- GDP-4-dehydro-6-deoxy-alpha-D-mannose(2-) + H+ + NADPH -> GDP-L-fucose(2-) + NADP+ in the cytosol. GDP-L-Fucose Synthase (EC 1.1.1.271), encoded by BAE58_RS22525.
- H2O + mannotriose (beta-1,4) <-> D-Galactose + Melibiose in the cytosol. Alpha-galactosidase (EC 3.2.1.22), encoded by BAE58_RS07950.
- H2O + D-Mannitol 1-phosphate -> D-Mannitol + phosphate in the cytosol. mannitol 1 phosphatase, encoded by BAE58_RS16485.
- L-Rhamnose <-> L-Rhamnulose in the cytosol. L-rhamnose isomerase (EC 5.3.1.14), encoded by (BAE58_RS06795 or WP_001325794.1) or (BAE58_RS06795 or WP_001325794.1).
- ATP + L-Rhamnulose -> ADP + H+ + L-Rhamnulose 1-phosphate in the cytosol. rhamnulokinase (EC 2.7.1.5), encoded by WP_000144117.1 or BAE58_RS06800.
- H2O + NAD+ + Salicylaldehyde <-> 2 H+ + NADH + Salicylic acid, o-Hydroxybenzoic acid in the cytosol. salicylaldehyde:NAD+ oxidoreductase, encoded by WP_000799956.1 or BAE58_RS03930 or WP_001289162.1.
- NADPH + L-Sorbose 1-phosphate <-> NADP+ + D-Sorbitol 6-phosphate in the cytosol. L-sorbose 1-phosphate reductase (EC 1.1.1.-), encoded by WP_000853221.1.
- NADP+ + xylitol <-> H+ + NADPH + aldehydo-D-xylose in the cytosol. Xylitol:NADP+ oxidoreductase (EC 1.1.1.179), encoded by WP_001058807.1.

Genes: BAE58_RS10455, WP_000350265.1, BAE58_RS06000, WP_000160872.1, WP_001300603.1, WP_001058807.1, WP_000213425.1, WP_001299673.1, WP_000136788.1, BAE58_RS06915, BAE58_RS27025, BAE58_RS13665, BAE58_RS26340, WP_000724173.1, WP_000808376.1, BAE58_RS26345, BAE58_RS26330, BAE58_RS02430, BAE58_RS23115, WP_000091263.1, BAE58_RS22525, WP_000048190.1, BAE58_RS22530, BAE58_RS07210, WP_071524575.1, BAE58_RS05005, WP_000645424.1, WP_071589002.1, WP_071525581.1, BAE58_RS22510, WP_001170701.1, BAE58_RS18410, BAE58_RS07950, BAE58_RS16485, BAE58_RS22505, BAE58_RS06795, WP_001325794.1, WP_000144117.1, BAE58_RS06800, WP_001179764.1, BAE58_RS06790, BAE58_RS25795, WP_000799956.1, BAE58_RS03930, WP_001289162.1, WP_000853221.1, BAE58_RS13825, WP_000706355.1, WP_001299416.1, BAE58_RS04805, WP_001149592.1, BAE58_RS07470, WP_000789986.1

Subsystem: Fructose and mannose metabolism